bin54.mdl (vicru93/Community-scale-metabolic-modelling-in-AD): Alternate Carbon Metabolism
Organism: an organism or community that the file does not name
8 reactions and 34 genes.
The model file names no subsystems; reactions are grouped by the subsystem or pathway that their identifiers have in BiGG, VMH, KEGG or MetaCyc, so a group may be only a fragment of its pathway.

- H2O + LACT <=> D-Glucose + Galactose in the cytosol. Lactose galactohydrolase (EC 3.2.1.108, 3.2.1.23), encoded by bin54.fa_assembly.RAST.CDS.307_mRNA and bin54.fa_assembly.RAST.CDS.1769_mRNA and bin54.fa_assembly.RAST.CDS.291 and bin54.fa_assembly.RAST.CDS.1721 and bin54.fa_assembly.RAST.CDS.1989 and bin54.fa_assembly.RAST.CDS.1989_mRNA and bin54.fa_assembly.RAST.CDS.307 and bin54.fa_assembly.RAST.CDS.1759_mRNA and bin54.fa_assembly.RAST.CDS.1769 and bin54.fa_assembly.RAST.CDS.145_mRNA and bin54.fa_assembly.RAST.CDS.1759 and bin54.fa_assembly.RAST.CDS.291_mRNA and bin54.fa_assembly.RAST.CDS.1721_mRNA and bin54.fa_assembly.RAST.CDS.145. Rhea 10079, 28662; KEGG R06114, R01100; MetaNetX MNXR101000.
- D-Glucose <=> D-Fructose in the cytosol. D-glucose aldose-ketose-isomerase (EC 5.3.1.5), encoded by bin54.fa_assembly.RAST.CDS.2367. KEGG R00307; MetaNetX MNXR138924.
- ATP + D-Fructose => ADP + H+ + D-fructose-6-phosphate in the cytosol. ATP:D-fructose 6-phosphotransferase (EC 2.7.1.1, 2.7.1.4), encoded by bin54.fa_assembly.RAST.CDS.989 and bin54.fa_assembly.RAST.CDS.989_mRNA. Rhea 16128; KEGG R00760; MetaNetX MNXR138514.
- D-mannose-6-phosphate <=> D-fructose-6-phosphate in the cytosol. D-mannose-6-phosphate aldose-ketose-isomerase (EC 5.3.1.8), encoded by (bin54.fa_assembly.RAST.CDS.1830 and bin54.fa_assembly.RAST.CDS.1830_mRNA) or (bin54.fa_assembly.RAST.CDS.1527_mRNA and bin54.fa_assembly.RAST.CDS.1527). Rhea 12359; KEGG R00772; MetaNetX MNXR138575.
- Maltose + Maltohexaose <=> D-Glucose + Maltoheptaose in the cytosol. Amylomaltase (maltohexaose) (EC 2.4.1.25), encoded by bin54.fa_assembly.RAST.CDS.1407 and bin54.fa_assembly.RAST.CDS.1407_mRNA. MetaNetX MNXR138050.
- H2O + Glycerone-phosphate => Phosphate + Glycerone in the cytosol. Glycerone phosphate phosphohydrolase (alkaline optimum) (EC 3.1.3.1, 3.1.3.2), encoded by bin54.fa_assembly.RAST.CDS.501_mRNA and bin54.fa_assembly.RAST.CDS.534_mRNA and bin54.fa_assembly.RAST.CDS.1357_mRNA and bin54.fa_assembly.RAST.CDS.1965_mRNA and bin54.fa_assembly.RAST.CDS.886 and bin54.fa_assembly.RAST.CDS.534 and bin54.fa_assembly.RAST.CDS.1357 and bin54.fa_assembly.RAST.CDS.1965 and bin54.fa_assembly.RAST.CDS.501. Rhea 51731, 51729; KEGG R01010; MetaNetX MNXR95764.
- Phosphate + Maltohexaose <=> Glucose-1-phosphate + Maltopentaose in the cytosol. Maltodextrin phosphorylase (maltohexaose), encoded by bin54.fa_assembly.RAST.CDS.1883 and bin54.fa_assembly.RAST.CDS.1883_mRNA. MetaNetX MNXR140397, MNXR138620.
- Phosphate + Maltopentaose <=> Glucose-1-phosphate + Maltotetraose in the cytosol. Maltodextrin phosphorylase (maltopentaose), encoded by bin54.fa_assembly.RAST.CDS.1883 and bin54.fa_assembly.RAST.CDS.1883_mRNA. MetaNetX MNXR140396, MNXR138619.

Genes: bin54.fa_assembly.RAST.CDS.307_mRNA, bin54.fa_assembly.RAST.CDS.1769_mRNA, bin54.fa_assembly.RAST.CDS.291, bin54.fa_assembly.RAST.CDS.1721, bin54.fa_assembly.RAST.CDS.1989, bin54.fa_assembly.RAST.CDS.1989_mRNA, bin54.fa_assembly.RAST.CDS.307, bin54.fa_assembly.RAST.CDS.1759_mRNA, bin54.fa_assembly.RAST.CDS.1769, bin54.fa_assembly.RAST.CDS.145_mRNA, bin54.fa_assembly.RAST.CDS.1759, bin54.fa_assembly.RAST.CDS.291_mRNA, bin54.fa_assembly.RAST.CDS.1721_mRNA, bin54.fa_assembly.RAST.CDS.145, bin54.fa_assembly.RAST.CDS.1883, bin54.fa_assembly.RAST.CDS.1883_mRNA, bin54.fa_assembly.RAST.CDS.989, bin54.fa_assembly.RAST.CDS.989_mRNA, bin54.fa_assembly.RAST.CDS.2367, bin54.fa_assembly.RAST.CDS.1830, bin54.fa_assembly.RAST.CDS.1830_mRNA, bin54.fa_assembly.RAST.CDS.1527_mRNA, bin54.fa_assembly.RAST.CDS.1527, bin54.fa_assembly.RAST.CDS.501_mRNA, bin54.fa_assembly.RAST.CDS.534_mRNA, bin54.fa_assembly.RAST.CDS.1357_mRNA, bin54.fa_assembly.RAST.CDS.1965_mRNA, bin54.fa_assembly.RAST.CDS.886, bin54.fa_assembly.RAST.CDS.534, bin54.fa_assembly.RAST.CDS.1357, bin54.fa_assembly.RAST.CDS.1965, bin54.fa_assembly.RAST.CDS.501, bin54.fa_assembly.RAST.CDS.1407, bin54.fa_assembly.RAST.CDS.1407_mRNA